# Sulfur cycle - Streptomyces tsukubensis
KEGG pathway stsu01320
Organism: Streptomyces tsukubensis (Prokaryotes > Bacteria > Actinomycetota > Streptomyces)
Derived from the reference map by orthology, which does not show that the pathway is active here.
Only part of this genome's gene assignments is listed here.
Class: Pathway map

[Reactions]
Sulfate => Adenylyl sulfate. ATP + Sulfate <=> Diphosphate + Adenylyl sulfate (R00529, EC 2.7.7.4). Catalysed by sulfate adenylyltransferase subunit 1: B7R87_27670.

[Modules complete in this genome]
Assimilatory sulfate reduction, sulfate => H2S (M00176)
